One subsystem of AGORA2 Escherichia coli BCE019 MS 13, a genome-scale metabolic model of Escherichia coli BCE019 MS 13, version 2.01: 1158 reactions (part 2 of 5).

216. N-(4-Hydroxyphenyl)Propanamide Glucuronide (AM5 Glucuronide) diffusion extracellular to periplasm
   N-(4-Hydroxyphenyl)Propanamide Glucuronide (AM5 Glucuronide) [extracellular space] <-> N-(4-Hydroxyphenyl)Propanamide Glucuronide (AM5 Glucuronide) [periplasm]

217. Glucuronate transport in via proton symport N-(4-Hydroxyphenyl)Propanamide Glucuronide (AM5 Glucuronide), periplasmatic
   N-(4-Hydroxyphenyl)Propanamide Glucuronide (AM5 Glucuronide) [periplasm] + H+ [periplasm] -> N-(4-Hydroxyphenyl)Propanamide Glucuronide (AM5 Glucuronide) [cytosol] + H+ [cytosol]

218. beta-glucuronidase reaction product export N-(4-Hydroxyphenyl)Propanamide (AM5), periplasmatic
   N-(4-Hydroxyphenyl)Propanamide (AM5) [cytosol] -> N-(4-Hydroxyphenyl)Propanamide (AM5) [periplasm]

219. N-(4-Hydroxyphenyl)Propanamide (AM5) diffusion extracellular to periplasm
   N-(4-Hydroxyphenyl)Propanamide (AM5) [extracellular space] <-> N-(4-Hydroxyphenyl)Propanamide (AM5) [periplasm]

220. Desmethylnoralfentanil Glucuronide (AM6 Glucuronide) diffusion extracellular to periplasm
   Desmethylnoralfentanil Glucuronide (AM6 Glucuronide) [extracellular space] <-> Desmethylnoralfentanil Glucuronide (AM6 Glucuronide) [periplasm]

221. Glucuronate transport in via proton symport Desmethylnoralfentanil Glucuronide (AM6 Glucuronide), periplasmatic
   Desmethylnoralfentanil Glucuronide (AM6 Glucuronide) [periplasm] + H+ [periplasm] -> Desmethylnoralfentanil Glucuronide (AM6 Glucuronide) [cytosol] + H+ [cytosol]

222. beta-glucuronidase reaction product export Desmethylnoralfentanil (AM6), periplasmatic
   Desmethylnoralfentanil (AM6) [cytosol] -> Desmethylnoralfentanil (AM6) [periplasm]

223. Desmethylnoralfentanil (AM6) diffusion extracellular to periplasm
   Desmethylnoralfentanil (AM6) [extracellular space] <-> Desmethylnoralfentanil (AM6) [periplasm]

224. Carboxylamiodarone Glucuronide (M19) diffusion extracellular to periplasm
   Carboxylamiodarone Glucuronide (M19) [extracellular space] <-> Carboxylamiodarone Glucuronide (M19) [periplasm]

225. Glucuronate transport in via proton symport Carboxylamiodarone Glucuronide (M19), periplasmatic
   Carboxylamiodarone Glucuronide (M19) [periplasm] + H+ [periplasm] -> Carboxylamiodarone Glucuronide (M19) [cytosol] + H+ [cytosol]

226. beta-glucuronidase reaction product export Carboxylamiodarone (M12), periplasmatic
   Carboxylamiodarone (M12) [cytosol] -> Carboxylamiodarone (M12) [periplasm]

227. Carboxylamiodarone (M12) diffusion extracellular to periplasm
   Carboxylamiodarone (M12) [extracellular space] <-> Carboxylamiodarone (M12) [periplasm]

228. Amiodarone Glucuronide (M16) diffusion extracellular to periplasm
   Amiodarone Glucuronide (M16) [extracellular space] <-> Amiodarone Glucuronide (M16) [periplasm]

229. Glucuronate transport in via proton symport Amiodarone Glucuronide (M16), periplasmatic
   Amiodarone Glucuronide (M16) [periplasm] + H+ [periplasm] -> Amiodarone Glucuronide (M16) [cytosol] + H+ [cytosol]

230. beta-glucuronidase reaction product export Amiodarone, periplasmatic
   Amiodarone [cytosol] -> Amiodarone [periplasm]

231. Amiodarone diffusion extracellular to periplasm
   Amiodarone [extracellular space] <-> Amiodarone [periplasm]

232. Amantadine M6 Glucuronide diffusion extracellular to periplasm
   Amantadine M6 Glucuronide [extracellular space] <-> Amantadine M6 Glucuronide [periplasm]

233. Glucuronate transport in via proton symport Amantadine M6 Glucuronide, periplasmatic
   Amantadine M6 Glucuronide [periplasm] + H+ [periplasm] -> Amantadine M6 Glucuronide [cytosol] + H+ [cytosol]

234. beta-glucuronidase reaction product export Oxidation Product Of M3 M6, periplasmatic
   Oxidation Product Of M3 M6 [cytosol] -> Oxidation Product Of M3 M6 [periplasm]

235. Oxidation Product Of M3 M6 diffusion extracellular to periplasm
   Oxidation Product Of M3 M6 [extracellular space] <-> Oxidation Product Of M3 M6 [periplasm]

236. 4-Aminobenzoylglycine Glucuronide diffusion extracellular to periplasm
   4-Aminobenzoylglycine Glucuronide [extracellular space] <-> 4-Aminobenzoylglycine Glucuronide [periplasm]

237. Glucuronate transport in via proton symport 4-Aminobenzoylglycine Glucuronide, periplasmatic
   4-Aminobenzoylglycine Glucuronide [periplasm] + H+ [periplasm] -> 4-Aminobenzoylglycine Glucuronide [cytosol] + H+ [cytosol]

238. beta-glucuronidase reaction product export 4-Aminobenzoylglycine, periplasmatic
   4-Aminobenzoylglycine [cytosol] -> 4-Aminobenzoylglycine [periplasm]

239. 4-Aminobenzoylglycine diffusion extracellular to periplasm
   4-Aminobenzoylglycine [extracellular space] <-> 4-Aminobenzoylglycine [periplasm]

240. 7-Amino Nitrozepam diffusion extracellular to periplasm
   7-Amino Nitrozepam [extracellular space] <-> 7-Amino Nitrozepam [periplasm]

241. L-arabinose diffusion extracellular to periplasm
   L-arabinose [extracellular space] <-> L-arabinose [periplasm]

242. L-arabinose transport via ABC system, periplasmatic, EC 3.6.3.17
   L-arabinose [periplasm] + ATP [cytosol] + H2O [cytosol] -> ADP [cytosol] + L-arabinose [cytosol] + H+ [cytosol] + phosphate [cytosol]

243. Arbutin diffusion extracellular to periplasm
   Arbutin [extracellular space] <-> Arbutin [periplasm]

244. arbutin transport via PEP:Pyr PTS, periplasmatic
   Arbutin [periplasm] + Phosphoenolpyruvate [cytosol] -> Arbutin 6-phosphate [cytosol] + Pyruvate [cytosol]

245. L-arginine diffusion extracellular to periplasm
   L-arginine [extracellular space] <-> L-arginine [periplasm]

246. Y+Lat2 Utilized Transport, periplasmatic
   L-arginine [periplasm] + Ornithine [cytosol] <-> L-arginine [cytosol] + Ornithine [periplasm]

247. ornithine transport via ABC system, periplasmatic, EC 3.6.3.21
   ATP [cytosol] + H2O [cytosol] + Ornithine [periplasm] -> ADP [cytosol] + H+ [cytosol] + Ornithine [cytosol] + phosphate [cytosol]

248. putrescine/ornithine antiporter, periplasmatic
   Ornithine [cytosol] + Putrescine [periplasm] <-> Ornithine [periplasm] + Putrescine [cytosol]

249. Ornithine diffusion extracellular to periplasm
   Ornithine [extracellular space] <-> Ornithine [periplasm]

250. putrescine excretion (cytosol to extracellular), periplasmatic
   Putrescine [cytosol] -> Putrescine [periplasm]

251. Putrescine-ABC transport, periplasmatic, EC 3.6.3.31
   ATP [cytosol] + H2O [cytosol] + Putrescine [periplasm] -> ADP [cytosol] + H+ [cytosol] + phosphate [cytosol] + Putrescine [cytosol]

252. putrescine transport in via proton symport, periplasmatic
   H+ [periplasm] + Putrescine [periplasm] -> H+ [cytosol] + Putrescine [cytosol]

253. Putrescine diffusion extracellular to periplasm
   Putrescine [extracellular space] <-> Putrescine [periplasm]

254. L-asparagine diffusion extracellular to periplasm
   L-asparagine [extracellular space] <-> L-asparagine [periplasm]

255. L-asparagine reversible transport via proton symport, periplasmatic
   L-asparagine [periplasm] + H+ [periplasm] <-> L-asparagine [cytosol] + H+ [cytosol]

256. arsenite diffusion extracellular to periplasm
   arsenite [extracellular space] <-> arsenite [periplasm]

257. arsenite transport via diffusion, periplasmatic
   arsenite [periplasm] <-> arsenite [cytosol]

258. arsenate diffusion extracellular to periplasm
   arsenate [extracellular space] <-> arsenate [periplasm]

259. Arsenate transport via permease, periplasmatic
   arsenate [periplasm] <-> arsenate [cytosol]

260. L-aspartate diffusion extracellular to periplasm
   L-aspartate [extracellular space] <-> L-aspartate [periplasm]

261. L-aspartate transport via ABC system, periplasmatic, EC 3.6.3.21
   L-aspartate [periplasm] + ATP [cytosol] + H2O [cytosol] -> ADP [cytosol] + L-aspartate [cytosol] + H+ [cytosol] + phosphate [cytosol]

262. Aspartate transport via proton symport (2 H) irreversible, periplasmatic
   L-aspartate [periplasm] + 2 H+ [periplasm] -> L-aspartate [cytosol] + 2 H+ [cytosol]

263. L-asparate transport via proton symport (3 H), periplasmatic
   L-aspartate [periplasm] + 3 H+ [periplasm] -> L-aspartate [cytosol] + 3 H+ [cytosol]

264. beta-glucuronidase reaction product export atorvastatin-acid, periplasmatic
   atorvastatin-acid [cytosol] -> atorvastatin-acid [periplasm]

265. atorvastatin-acid diffusion extracellular to periplasm
   atorvastatin-acid [extracellular space] <-> atorvastatin-acid [periplasm]

266. atorvastatin-acyl-glucuronide / G2 diffusion extracellular to periplasm
   atorvastatin-acyl-glucuronide / G2 [extracellular space] <-> atorvastatin-acyl-glucuronide / G2 [periplasm]

267. Glucuronate transport in via proton symport atorvastatin-acyl-glucuronide / G2, periplasmatic
   atorvastatin-acyl-glucuronide / G2 [periplasm] + H+ [periplasm] -> atorvastatin-acyl-glucuronide / G2 [cytosol] + H+ [cytosol]

268. atorvastatin-ether-glucuronide -G1 diffusion extracellular to periplasm
   atorvastatin-ether-glucuronide -G1 [extracellular space] <-> atorvastatin-ether-glucuronide -G1 [periplasm]

269. Glucuronate transport in via proton symport atorvastatin-ether-glucuronide -G1, periplasmatic
   atorvastatin-ether-glucuronide -G1 [periplasm] + H+ [periplasm] -> atorvastatin-ether-glucuronide -G1 [cytosol] + H+ [cytosol]

270. atorvastatin-lactone-ether-glucuronide / G3 diffusion extracellular to periplasm
   atorvastatin-lactone-ether-glucuronide / G3 [extracellular space] <-> atorvastatin-lactone-ether-glucuronide / G3 [periplasm]

271. Glucuronate transport in via proton symport atorvastatin-lactone-ether-glucuronide / G3, periplasmatic
   atorvastatin-lactone-ether-glucuronide / G3 [periplasm] + H+ [periplasm] -> atorvastatin-lactone-ether-glucuronide / G3 [cytosol] + H+ [cytosol]

272. beta-glucuronidase reaction product export atorvastatin-lactone, periplasmatic
   atorvastatin-lactone [cytosol] -> atorvastatin-lactone [periplasm]

273. atorvastatin-lactone diffusion extracellular to periplasm
   atorvastatin-lactone [extracellular space] <-> atorvastatin-lactone [periplasm]

274. Bis-(P-Hydroxy-Phenyl)-Pyridyl-2-Methane Glucuronide diffusion extracellular to periplasm
   Bis-(P-Hydroxy-Phenyl)-Pyridyl-2-Methane Glucuronide [extracellular space] <-> Bis-(P-Hydroxy-Phenyl)-Pyridyl-2-Methane Glucuronide [periplasm]

275. Glucuronate transport in via proton symport Bis-(P-Hydroxy-Phenyl)-Pyridyl-2-Methane Glucuronide, periplasmatic
   Bis-(P-Hydroxy-Phenyl)-Pyridyl-2-Methane Glucuronide [periplasm] + H+ [periplasm] -> Bis-(P-Hydroxy-Phenyl)-Pyridyl-2-Methane Glucuronide [cytosol] + H+ [cytosol]

276. beta-glucuronidase reaction product export (Bis-(P-Hydroxyphenyl)-Pyridyl-2-Methane, periplasmatic
   (Bis-(P-Hydroxyphenyl)-Pyridyl-2-Methane [cytosol] -> (Bis-(P-Hydroxyphenyl)-Pyridyl-2-Methane [periplasm]

277. (Bis-(P-Hydroxyphenyl)-Pyridyl-2-Methane diffusion extracellular to periplasm
   (Bis-(P-Hydroxyphenyl)-Pyridyl-2-Methane [extracellular space] <-> (Bis-(P-Hydroxyphenyl)-Pyridyl-2-Methane [periplasm]

278. beta-glucuronidase reaction product export BILR 355, periplasmatic
   BILR 355 [cytosol] -> BILR 355 [periplasm]

279. BILR 355 diffusion extracellular to periplasm
   BILR 355 [extracellular space] <-> BILR 355 [periplasm]

280. BILR M10 diffusion extracellular to periplasm
   BILR M10 [extracellular space] <-> BILR M10 [periplasm]

281. Glucuronate transport in via proton symport BILR M10, periplasmatic
   BILR M10 [periplasm] + H+ [periplasm] -> BILR M10 [cytosol] + H+ [cytosol]

282. BILR M12 diffusion extracellular to periplasm
   BILR M12 [extracellular space] <-> BILR M12 [periplasm]

283. Glucuronate transport in via proton symport BILR M12, periplasmatic
   BILR M12 [periplasm] + H+ [periplasm] -> BILR M12 [cytosol] + H+ [cytosol]

284. beta-glucuronidase reaction product export BILR M14, periplasmatic
   BILR M14 [cytosol] -> BILR M14 [periplasm]

285. BILR M14 diffusion extracellular to periplasm
   BILR M14 [extracellular space] <-> BILR M14 [periplasm]

286. BILR M15 diffusion extracellular to periplasm
   BILR M15 [extracellular space] <-> BILR M15 [periplasm]

287. Glucuronate transport in via proton symport BILR M15, periplasmatic
   BILR M15 [periplasm] + H+ [periplasm] -> BILR M15 [cytosol] + H+ [cytosol]

288. BILR M16 diffusion extracellular to periplasm
   BILR M16 [extracellular space] <-> BILR M16 [periplasm]

289. Glucuronate transport in via proton symport BILR M16, periplasmatic
   BILR M16 [periplasm] + H+ [periplasm] -> BILR M16 [cytosol] + H+ [cytosol]

290. beta-glucuronidase reaction product export BILR M7, periplasmatic
   BILR M7 [cytosol] -> BILR M7 [periplasm]

291. BILR M7 diffusion extracellular to periplasm
   BILR M7 [extracellular space] <-> BILR M7 [periplasm]

292. Bosentan Glucuronide diffusion extracellular to periplasm
   Bosentan Glucuronide [extracellular space] <-> Bosentan Glucuronide [periplasm]

293. Glucuronate transport in via proton symport Bosentan Glucuronide, periplasmatic
   Bosentan Glucuronide [periplasm] + H+ [periplasm] -> Bosentan Glucuronide [cytosol] + H+ [cytosol]

294. beta-glucuronidase reaction product export Bosentan, periplasmatic
   Bosentan [cytosol] -> Bosentan [periplasm]

295. Bosentan diffusion extracellular to periplasm
   Bosentan [extracellular space] <-> Bosentan [periplasm]

296. Biotin diffusion extracellular to periplasm
   Biotin [extracellular space] <-> Biotin [periplasm]

297. Biotin uptake via permease (reversible), periplasmatic
   Biotin [periplasm] <-> Biotin [cytosol]

298. butanesulfonate diffusion extracellular to periplasm
   butanesulfonate [extracellular space] <-> butanesulfonate [periplasm]

299. butanesulfonate transport via ABC system, periplasmatic
   ATP [cytosol] + butanesulfonate [periplasm] + H2O [cytosol] -> ADP [cytosol] + butanesulfonate [cytosol] + H+ [cytosol] + phosphate [cytosol]

300. butyrate diffusion extracellular to periplasm
   Butyrate [extracellular space] <-> Butyrate [periplasm]

301. Butyrate Transport via Proton Symport, Reversible, periplasmatic
   Butyrate [periplasm] + H+ [periplasm] <-> Butyrate [cytosol] + H+ [cytosol]

302. Benzamide transport via proton symport, periplasm
   Benzamide [periplasm] + H+ [periplasm] <-> Benzamide [cytosol] + H+ [cytosol]

303. Benzoic Acid Glucuronide diffusion extracellular to periplasm
   Benzoic Acid Glucuronide [extracellular space] <-> Benzoic Acid Glucuronide [periplasm]

304. Glucuronate transport in via proton symport Benzoic Acid Glucuronide, periplasmatic
   Benzoic Acid Glucuronide [periplasm] + H+ [periplasm] -> Benzoic Acid Glucuronide [cytosol] + H+ [cytosol]

305. beta-glucuronidase reaction product export Benzoate, periplasmatic
   benzoate [cytosol] -> benzoate [periplasm]

306. benzoate diffusion extracellular to periplasm
   benzoate [extracellular space] <-> benzoate [periplasm]

307. chenodeoxycholate diffusion extracellular to periplasm
   chenodeoxycholate [extracellular space] <-> chenodeoxycholate [periplasm]

308. Bile acid transport, chenodeoxycholate, periplasmatic
   chenodeoxycholate [periplasm] + H+ [periplasm] <-> chenodeoxycholate [cytosol] + H+ [cytosol]

309. calcium(2+) diffusion extracellular to periplasm, EC 3.6.3.8
   calcium(2+) [extracellular space] <-> calcium(2+) [periplasm]

310. Calcium transport via proton antiport, irreversible, periplasmatic
   calcium(2+) [periplasm] + H+ [cytosol] -> calcium(2+) [cytosol] + H+ [periplasm]

311. S-carboxy ibuprofen glucuronide diffusion extracellular to periplasm
   S-carboxy ibuprofen glucuronide [extracellular space] <-> S-carboxy ibuprofen glucuronide [periplasm]

312. Glucuronate transport in via proton symport (in),S-carboxy ibuprofen glucuronide, periplasmatic
   S-carboxy ibuprofen glucuronide [periplasm] + H+ [periplasm] -> S-carboxy ibuprofen glucuronide [cytosol] + H+ [cytosol]

313. beta-glucuronidase reaction product export,S-carboxy ibuprofen, periplasmatic
   S-carboxy ibuprofen [cytosol] -> S-carboxy ibuprofen [periplasm]

314. S-carboxy ibuprofen diffusion extracellular to periplasm
   S-carboxy ibuprofen [extracellular space] <-> S-carboxy ibuprofen [periplasm]

315. Cob(I)alamin diffusion extracellular to periplasm
   Cob(I)alamin [extracellular space] <-> Cob(I)alamin [periplasm]

316. Cob(1)alamin transport via ABC system, periplasmatic, EC 3.6.3.33
   ATP [cytosol] + Cob(I)alamin [periplasm] + H2O [cytosol] -> ADP [cytosol] + Cob(I)alamin [cytosol] + H+ [cytosol] + phosphate [cytosol]

317. Cobalamin secretion, periplasmatic
   Cob(I)alamin [cytosol] -> Cob(I)alamin [periplasm]

318. Cob(II)alamin diffusion extracellular to periplasm
   Cob(II)alamin [extracellular space] <-> Cob(II)alamin [periplasm]

319. Cob(II)alamin transport via ABC system, periplasmatic
   ATP [cytosol] + Cob(II)alamin [periplasm] + H2O [cytosol] -> ADP [cytosol] + Cob(II)alamin [cytosol] + H+ [cytosol] + phosphate [cytosol]

320. Carbamazepine Glucuronide diffusion extracellular to periplasm
   Carbamazepine Glucuronide [extracellular space] <-> Carbamazepine Glucuronide [periplasm]

321. Glucuronate transport in via proton symport Carbamazepine Glucuronide, periplasmatic
   Carbamazepine Glucuronide [periplasm] + H+ [periplasm] -> Carbamazepine Glucuronide [cytosol] + H+ [cytosol]

322. beta-glucuronidase reaction product export Carbamazepine, periplasmatic
   Carbamazepine [cytosol] -> Carbamazepine [periplasm]

323. Carbamazepine diffusion extracellular to periplasm
   Carbamazepine [extracellular space] <-> Carbamazepine [periplasm]

324. cadmium transport out via ABC system, periplasmatic
   ATP [cytosol] + Cadmium [cytosol] + H2O [cytosol] -> ADP [cytosol] + Cadmium [periplasm] + H+ [cytosol] + phosphate [cytosol]

325. Cadmium diffusion extracellular to periplasm
   Cadmium [extracellular space] <-> Cadmium [periplasm]

326. CD6168 Glucuronide diffusion extracellular to periplasm
   CD6168 Glucuronide [extracellular space] <-> CD6168 Glucuronide [periplasm]

327. Glucuronate transport in via proton symport CD6168 Glucuronide, periplasmatic
   CD6168 Glucuronide [periplasm] + H+ [periplasm] -> CD6168 Glucuronide [cytosol] + H+ [cytosol]

328. beta-glucuronidase reaction product export CD6168, periplasmatic
   CD6168 [cytosol] -> CD6168 [periplasm]

329. CD6168 diffusion extracellular to periplasm
   CD6168 [extracellular space] <-> CD6168 [periplasm]

330. L-cysteinylglycine diffusion extracellular to periplasm
   L-cysteinylglycine [extracellular space] <-> L-cysteinylglycine [periplasm]

331. L-cysteinylglycine transport via ABC system, periplasmatic
   ATP [cytosol] + L-cysteinylglycine [periplasm] + H2O [cytosol] -> ADP [cytosol] + L-cysteinylglycine [cytosol] + H+ [cytosol] + phosphate [cytosol]

332. Chloramphenicol 3-Glucuronide diffusion extracellular to periplasm
   Chloramphenicol 3-Glucuronide [extracellular space] <-> Chloramphenicol 3-Glucuronide [periplasm]

333. Glucuronate transport in via proton symport Chloramphenicol 3-Glucuronide, periplasmatic
   Chloramphenicol 3-Glucuronide [periplasm] + H+ [periplasm] -> Chloramphenicol 3-Glucuronide [cytosol] + H+ [cytosol]

334. beta-glucuronidase reaction product export Chloramphenicol, periplasmatic
   Chloramphenicol [cytosol] -> Chloramphenicol [periplasm]

335. Chloramphenicol diffusion extracellular to periplasm
   Chloramphenicol [extracellular space] <-> Chloramphenicol [periplasm]

336. Cholate diffusion extracellular to periplasm
   Cholate [extracellular space] <-> Cholate [periplasm]

337. Bile acid transport, cholate, periplasmatic
   Cholate [periplasm] + H+ [periplasm] <-> Cholate [cytosol] + H+ [cytosol]

338. Choline diffusion extracellular to periplasm
   Choline [extracellular space] <-> Choline [periplasm]

339. choline transport via proton symport, reversible, periplasmatic
   Choline [periplasm] + H+ [periplasm] <-> Choline [cytosol] + H+ [cytosol]

340. Citrate diffusion extracellular to periplasm
   Citrate [extracellular space] <-> Citrate [periplasm]

341. Citrate transport via succinate antiport, periplasmatic
   Citrate [periplasm] + Succinate [cytosol] <-> Citrate [cytosol] + Succinate [periplasm]

342. succinate transport via proton symport (2 H), periplasmatic
   2 H+ [periplasm] + Succinate [periplasm] -> 2 H+ [cytosol] + Succinate [cytosol]

343. Succinate transport via diffusion, periplasmatic
   Succinate [cytosol] <-> Succinate [periplasm]

344. Succintate transport via proton symport (3 H), periplasmatic
   3 H+ [periplasm] + Succinate [periplasm] -> 3 H+ [cytosol] + Succinate [cytosol]

345. Succinate diffusion extracellular to periplasm
   Succinate [extracellular space] <-> Succinate [periplasm]

346. iron (III) dicitrate transport via ABC system, periplasmatic
   ATP [cytosol] + 2 Citrate [periplasm] + Fe3+ [periplasm] + H2O [cytosol] -> ADP [cytosol] + 2 Citrate [cytosol] + Fe3+ [cytosol] + H+ [cytosol] + phosphate [cytosol]

347. Carboxycelecoxib Glucuronide diffusion extracellular to periplasm
   Carboxycelecoxib Glucuronide [extracellular space] <-> Carboxycelecoxib Glucuronide [periplasm]

348. Glucuronate transport in via proton symport Carboxycelecoxib Glucuronide, periplasmatic
   Carboxycelecoxib Glucuronide [periplasm] + H+ [periplasm] -> Carboxycelecoxib Glucuronide [cytosol] + H+ [cytosol]

349. beta-glucuronidase reaction product export Carboxycelecoxib, periplasmatic
   Carboxycelecoxib [cytosol] -> Carboxycelecoxib [periplasm]

350. Carboxycelecoxib diffusion extracellular to periplasm
   Carboxycelecoxib [extracellular space] <-> Carboxycelecoxib [periplasm]

351. Celecoxib Glucuronide diffusion extracellular to periplasm
   Celecoxib Glucuronide [extracellular space] <-> Celecoxib Glucuronide [periplasm]

352. Glucuronate transport in via proton symport Celecoxib Glucuronide, periplasmatic
   Celecoxib Glucuronide [periplasm] + H+ [periplasm] -> Celecoxib Glucuronide [cytosol] + H+ [cytosol]

353. beta-glucuronidase reaction product export Celecoxib, periplasmatic
   Celecoxib [cytosol] -> Celecoxib [periplasm]

354. Celecoxib diffusion extracellular to periplasm
   Celecoxib [extracellular space] <-> Celecoxib [periplasm]

355. beta-glucuronidase reaction product export Clopidogrel Carboxylic Acid, periplasmatic
   Clopidogrel Carboxylic Acid [cytosol] -> Clopidogrel Carboxylic Acid [periplasm]

356. Clopidogrel Carboxylic Acid diffusion extracellular to periplasm
   Clopidogrel Carboxylic Acid [extracellular space] <-> Clopidogrel Carboxylic Acid [periplasm]

357. Clopidogrel Acyl-Beta-D-Glucuronide diffusion extracellular to periplasm
   Clopidogrel Acyl-Beta-D-Glucuronide [extracellular space] <-> Clopidogrel Acyl-Beta-D-Glucuronide [periplasm]

358. Glucuronate transport in via proton symport Clopidogrel Acyl-Beta-D-Glucuronide, periplasmatic
   Clopidogrel Acyl-Beta-D-Glucuronide [periplasm] + H+ [periplasm] -> Clopidogrel Acyl-Beta-D-Glucuronide [cytosol] + H+ [cytosol]

359. Chloride diffusion extracellular to periplasm
   Chloride [extracellular space] <-> Chloride [periplasm]

360. Major Facilitator(MFS) TCDB:2.A.1.14.6, periplasmatic
   Chloride [periplasm] <-> Chloride [cytosol]

361. carbon dioxide diffusion extracellular to periplasm
   CO2 [extracellular space] <-> CO2 [periplasm]

362. CO2 Transporter via Diffusion, periplasmatic
   CO2 [periplasm] <-> CO2 [cytosol]

363. Co2+ diffusion extracellular to periplasm
   Co2+ [extracellular space] <-> Co2+ [periplasm]

364. cobalt transport in/out via permease (no H+), periplasmatic
   Co2+ [cytosol] <-> Co2+ [periplasm]

365. L-Carnitine diffusion extracellular to periplasm
   L-Carnitine [extracellular space] <-> L-Carnitine [periplasm]

366. Carnitine/butyrobetaine antiporter, periplasmatic
   L-Carnitine [periplasm] + gamma-butyrobetaine [cytosol] <-> L-Carnitine [cytosol] + gamma-butyrobetaine [periplasm]

367. gamma-butyrobetaine diffusion extracellular to periplasm
   gamma-butyrobetaine [extracellular space] <-> gamma-butyrobetaine [periplasm]

368. beta-glucuronidase reaction product export cerivastatin-M1, periplasmatic
   cerivastatin-M1 [cytosol] -> cerivastatin-M1 [periplasm]

369. cerivastatin-M1 diffusion extracellular to periplasm
   cerivastatin-M1 [extracellular space] <-> cerivastatin-M1 [periplasm]

370. beta-glucuronidase reaction product export cerivastatin-M23, periplasmatic
   cerivastatin-M23 [cytosol] -> cerivastatin-M23 [periplasm]

371. cerivastatin-M23 diffusion extracellular to periplasm
   cerivastatin-M23 [extracellular space] <-> cerivastatin-M23 [periplasm]

372. cytosine diffusion extracellular to periplasm
   cytosine [extracellular space] <-> cytosine [periplasm]

373. cytosine transport in via proton symport, periplasmatic
   cytosine [periplasm] + H+ [periplasm] -> cytosine [cytosol] + H+ [cytosol]

374. crotonobetaine diffusion extracellular to periplasm
   crotonobetaine [extracellular space] <-> crotonobetaine [periplasm]

375. Crotonobetaine transport, periplasmatic
   crotonobetaine [cytosol] -> crotonobetaine [periplasm]

376. Cu2+ diffusion extracellular to periplasm
   Cu2+ [extracellular space] <-> Cu2+ [periplasm]

377. Copper transport via ABC system, periplasmatic
   ATP [cytosol] + Cu2+ [periplasm] + H2O [cytosol] -> ADP [cytosol] + Cu2+ [cytosol] + H+ [cytosol] + phosphate [cytosol]

378. Copper export via ATPase, periplasmatic
   ATP [cytosol] + Cu2+ [cytosol] + H2O [cytosol] -> ADP [cytosol] + Cu2+ [periplasm] + H+ [cytosol] + phosphate [cytosol]

379. cerivastatin-M1-glucuronide diffusion extracellular to periplasm
   cerivastatin-M1-glucuronide [extracellular space] <-> cerivastatin-M1-glucuronide [periplasm]

380. Glucuronate transport in via proton symport cerivastatin-M1-glucuronide, periplasmatic
   cerivastatin-M1-glucuronide [periplasm] + H+ [periplasm] -> cerivastatin-M1-glucuronide [cytosol] + H+ [cytosol]

381. cerivastatin-M23-glucuronide diffusion extracellular to periplasm
   cerivastatin-M23-glucuronide [extracellular space] <-> cerivastatin-M23-glucuronide [periplasm]

382. Glucuronate transport in via proton symport cerivastatin-M23-glucuronide, periplasmatic
   cerivastatin-M23-glucuronide [periplasm] + H+ [periplasm] -> cerivastatin-M23-glucuronide [cytosol] + H+ [cytosol]

383. Cyanate diffusion extracellular to periplasm
   Cyanate [extracellular space] <-> Cyanate [periplasm]

384. Cyanate transport via proton symport, periplasmatic
   Cyanate [periplasm] + H+ [periplasm] -> Cyanate [cytosol] + H+ [cytosol]

385. Cytidine diffusion extracellular to periplasm
   Cytidine [extracellular space] <-> Cytidine [periplasm]

386. cytidine transport in via proton symport, periplasmatic
   Cytidine [periplasm] + H+ [periplasm] -> Cytidine [cytosol] + H+ [cytosol]

387. Cytidine Transport in via Sodium Symport, periplasmatic
   Cytidine [periplasm] + Sodium [periplasm] -> Cytidine [cytosol] + Sodium [cytosol]

388. Clonazepam diffusion extracellular to periplasm
   Clonazepam [extracellular space] <-> Clonazepam [periplasm]

389. Deaminated Amiodarone Glucuronide (M14) diffusion extracellular to periplasm
   Deaminated Amiodarone Glucuronide (M14) [extracellular space] <-> Deaminated Amiodarone Glucuronide (M14) [periplasm]

390. Glucuronate transport in via proton symport Deaminated Amiodarone Glucuronide (M14), periplasmatic
   Deaminated Amiodarone Glucuronide (M14) [periplasm] + H+ [periplasm] -> Deaminated Amiodarone Glucuronide (M14) [cytosol] + H+ [cytosol]

391. beta-glucuronidase reaction product export Deaminated Amiodarone (M5), periplasmatic
   Deaminated Amiodarone (M5) [cytosol] -> Deaminated Amiodarone (M5) [periplasm]

392. Deaminated Amiodarone (M5) diffusion extracellular to periplasm
   Deaminated Amiodarone (M5) [extracellular space] <-> Deaminated Amiodarone (M5) [periplasm]

393. 2-deoxyadenosine diffusion extracellular to periplasm
   2-deoxyadenosine [extracellular space] <-> 2-deoxyadenosine [periplasm]

394. deoxyadenosine transport in via proton symport reversible, periplasmatic
   2-deoxyadenosine [periplasm] + H+ [periplasm] <-> 2-deoxyadenosine [cytosol] + H+ [cytosol]

395. Diclofenac Acyl Glucuronide diffusion extracellular to periplasm
   Diclofenac Acyl Glucuronide [extracellular space] <-> Diclofenac Acyl Glucuronide [periplasm]

396. Glucuronate transport in via proton symport Diclofenac Acyl Glucuronide, periplasmatic
   Diclofenac Acyl Glucuronide [periplasm] + H+ [periplasm] -> Diclofenac Acyl Glucuronide [cytosol] + H+ [cytosol]

397. beta-glucuronidase reaction product export Diclofenac, periplasmatic
   Diclofenac [cytosol] -> Diclofenac [periplasm]

398. Diclofenac diffusion extracellular to periplasm
   Diclofenac [extracellular space] <-> Diclofenac [periplasm]

399. deoxycholic acid diffusion extracellular to periplasm
   deoxycholic acid [extracellular space] <-> deoxycholic acid [periplasm]

400. Deoxycytidine diffusion extracellular to periplasm
   Deoxycytidine [extracellular space] <-> Deoxycytidine [periplasm]

401. deoxycytidine transport in via proton symport reversible, periplasmatic
   Deoxycytidine [periplasm] + H+ [periplasm] <-> Deoxycytidine [cytosol] + H+ [cytosol]

402. Di-N-Desethylamiodarone Glucuronide Conjugate (DDEA_Glc)  diffusion extracellular to periplasm
   Di-N-Desethylamiodarone Glucuronide Conjugate (DDEA_Glc) [extracellular space] <-> Di-N-Desethylamiodarone Glucuronide Conjugate (DDEA_Glc) [periplasm]

403. Glucuronate transport in via proton symport Di-N-Desethylamiodarone Glucuronide Conjugate (DDEA_Glc), periplasmatic
   Di-N-Desethylamiodarone Glucuronide Conjugate (DDEA_Glc) [periplasm] + H+ [periplasm] -> Di-N-Desethylamiodarone Glucuronide Conjugate (DDEA_Glc) [cytosol] + H+ [cytosol]

404. beta-glucuronidase reaction product export Di-N-Desethylamiodarone (DDEA), periplasmatic
   Di-N-Desethylamiodarone (DDEA) [cytosol] -> Di-N-Desethylamiodarone (DDEA) [periplasm]

405. Di-N-Desethylamiodarone (DDEA)  diffusion extracellular to periplasm
   Di-N-Desethylamiodarone (DDEA) [extracellular space] <-> Di-N-Desethylamiodarone (DDEA) [periplasm]

406. Desmethylastemozole Glucuronide diffusion extracellular to periplasm
   Desmethylastemozole Glucuronide [extracellular space] <-> Desmethylastemozole Glucuronide [periplasm]

407. Glucuronate transport in via proton symport Desmethylastemozole Glucuronide, periplasmatic
   Desmethylastemozole Glucuronide [periplasm] + H+ [periplasm] -> Desmethylastemozole Glucuronide [cytosol] + H+ [cytosol]

408. beta-glucuronidase reaction product export Desmethylastemizole, periplasmatic
   Desmethylastemizole [cytosol] -> Desmethylastemizole [periplasm]

409. Desmethylastemizole diffusion extracellular to periplasm
   Desmethylastemizole [extracellular space] <-> Desmethylastemizole [periplasm]

410. Gemcitabine diffusion extracellular to periplasm
   Gemcitabine [extracellular space] <-> Gemcitabine [periplasm]

411. Cytidine Deaminase (Gemcitabine), periplasmatic
   Gemcitabine + H2O + H+ -> 2,2-Difluorodeoxyuridine + Ammonium  (periplasm)

412. 2,2-Difluorodeoxyuridine diffusion extracellular to periplasm
   2,2-Difluorodeoxyuridine [extracellular space] <-> 2,2-Difluorodeoxyuridine [periplasm]

413. glycochenodeoxycholate diffusion extracellular to periplasm
   glycochenodeoxycholate [extracellular space] <-> glycochenodeoxycholate [periplasm]

414. Deoxyguanosine diffusion extracellular to periplasm
   Deoxyguanosine [extracellular space] <-> Deoxyguanosine [periplasm]

415. deoxyguanosine transport in via proton symport, periplasmatic
   Deoxyguanosine [periplasm] + H+ [periplasm] -> Deoxyguanosine [cytosol] + H+ [cytosol]

416. 2,3-dihydroxicinnamic acid diffusion extracellular to periplasm
   2,3-dihydroxicinnamic acid [extracellular space] <-> 2,3-dihydroxicinnamic acid [periplasm]

417. 2,3-dihydroxicinnamic acid transport in via proton symport reversible, periplasmatic
   2,3-dihydroxicinnamic acid [periplasm] + H+ [periplasm] <-> 2,3-dihydroxicinnamic acid [cytosol] + H+ [cytosol]

418. 3-(2,3-Dihydroxyphenyl)propanoate diffusion extracellular to periplasm
   3-(2,3-Dihydroxyphenyl)propanoate [extracellular space] <-> 3-(2,3-Dihydroxyphenyl)propanoate [periplasm]

419. 3-(2,3-Dihydroxyphenyl)propanoate transport in via proton symport reversible, periplasmatic
   3-(2,3-Dihydroxyphenyl)propanoate [periplasm] + H+ [periplasm] <-> 3-(2,3-Dihydroxyphenyl)propanoate [cytosol] + H+ [cytosol]

420. Digoxin 16-Glucuronide diffusion extracellular to periplasm
   Digoxin 16-Glucuronide [extracellular space] <-> Digoxin 16-Glucuronide [periplasm]

421. Glucuronate transport in via proton symport Digoxin 16-Glucuronide, periplasmatic
   Digoxin 16-Glucuronide [periplasm] + H+ [periplasm] -> Digoxin 16-Glucuronide [cytosol] + H+ [cytosol]

422. beta-glucuronidase reaction product export Digoxin, periplasmatic
   Digoxin [cytosol] -> Digoxin [periplasm]

423. Digoxin diffusion extracellular to periplasm
   Digoxin [extracellular space] <-> Digoxin [periplasm]

424. Deoxyinosine diffusion extracellular to periplasm
   Deoxyinosine [extracellular space] <-> Deoxyinosine [periplasm]

425. deoxyinosine transport in via proton symport, periplasmatic
   Deoxyinosine [periplasm] + H+ [periplasm] -> Deoxyinosine [cytosol] + H+ [cytosol]

426. Deleobuvir Glucuronide diffusion extracellular to periplasm
   Deleobuvir Glucuronide [extracellular space] <-> Deleobuvir Glucuronide [periplasm]

427. Glucuronate transport in via proton symport Deleobuvir Glucuronide, periplasmatic
   Deleobuvir Glucuronide [periplasm] + H+ [periplasm] -> Deleobuvir Glucuronide [cytosol] + H+ [cytosol]

428. beta-glucuronidase reaction product export Deleobuvir, periplasmatic
   Deleobuvir [cytosol] -> Deleobuvir [periplasm]

429. Deleobuvir diffusion extracellular to periplasm
   Deleobuvir [extracellular space] <-> Deleobuvir [periplasm]

430. Dimethylamine diffusion extracellular to periplasm
   Dimethylamine [extracellular space] <-> Dimethylamine [periplasm]

431. Dimethylamine transport via proton symport, reversible, periplasmatic
   Dimethylamine [periplasm] + H+ [periplasm] <-> Dimethylamine [cytosol] + H+ [cytosol]

432. Dimethyl sulfoxide diffusion extracellular to periplasm
   Dimethyl sulfoxide [extracellular space] <-> Dimethyl sulfoxide [periplasm]

433. Dimethyl sulfide diffusion extracellular to periplasm
   Dimethyl sulfide [extracellular space] <-> Dimethyl sulfide [periplasm]

434. beta-glucuronidase reaction product export 5-O-Desmethyl Donepezil, periplasmatic
   5-O-Desmethyl Donepezil [cytosol] -> 5-O-Desmethyl Donepezil [periplasm]

435. 5-O-Desmethyl Donepezil diffusion extracellular to periplasm
   5-O-Desmethyl Donepezil [extracellular space] <-> 5-O-Desmethyl Donepezil [periplasm]

436. beta-glucuronidase reaction product export 6-O-Desmethyldonepezil, periplasmatic
   6-O-Desmethyldonepezil [cytosol] -> 6-O-Desmethyldonepezil [periplasm]

437. 6-O-Desmethyldonepezil diffusion extracellular to periplasm
   6-O-Desmethyldonepezil [extracellular space] <-> 6-O-Desmethyldonepezil [periplasm]

438. Donepezil Metabolite M11 diffusion extracellular to periplasm
   Donepezil Metabolite M11 [extracellular space] <-> Donepezil Metabolite M11 [periplasm]

439. Glucuronate transport in via proton symport Donepezil Metabolite M11, periplasmatic
   Donepezil Metabolite M11 [periplasm] + H+ [periplasm] -> Donepezil Metabolite M11 [cytosol] + H+ [cytosol]

440. Donepezil Metabolite M12 diffusion extracellular to periplasm
   Donepezil Metabolite M12 [extracellular space] <-> Donepezil Metabolite M12 [periplasm]

441. Glucuronate transport in via proton symport Donepezil Metabolite M12, periplasmatic
   Donepezil Metabolite M12 [periplasm] + H+ [periplasm] -> Donepezil Metabolite M12 [cytosol] + H+ [cytosol]

442. Donepezil Metabolite M13 diffusion extracellular to periplasm
   Donepezil Metabolite M13 [extracellular space] <-> Donepezil Metabolite M13 [periplasm]

443. Glucuronate transport in via proton symport Donepezil Metabolite M13, periplasmatic
   Donepezil Metabolite M13 [periplasm] + H+ [periplasm] -> Donepezil Metabolite M13 [cytosol] + H+ [cytosol]

444. Donepezil Metabolite M14 diffusion extracellular to periplasm
   Donepezil Metabolite M14 [extracellular space] <-> Donepezil Metabolite M14 [periplasm]

445. Glucuronate transport in via proton symport Donepezil Metabolite M14, periplasmatic
   Donepezil Metabolite M14 [periplasm] + H+ [periplasm] -> Donepezil Metabolite M14 [cytosol] + H+ [cytosol]

446. beta-glucuronidase reaction product export Donepezil Metabolite M9, periplasmatic
   Donepezil Metabolite M9 [cytosol] -> Donepezil Metabolite M9 [periplasm]

447. Donepezil Metabolite M9 diffusion extracellular to periplasm
   Donepezil Metabolite M9 [extracellular space] <-> Donepezil Metabolite M9 [periplasm]

448. Etravarine Dihydroxylated Glucuronide diffusion extracellular to periplasm
   Etravarine Dihydroxylated Glucuronide [extracellular space] <-> Etravarine Dihydroxylated Glucuronide [periplasm]

449. Glucuronate transport in via proton symport Etravarine Dihydroxylated Glucuronide, periplasmatic
   Etravarine Dihydroxylated Glucuronide [periplasm] + H+ [periplasm] -> Etravarine Dihydroxylated Glucuronide [cytosol] + H+ [cytosol]

450. beta-glucuronidase reaction product export Etravarine Dihydroxylated (M4  M5  M6), periplasmatic
   Etravarine Dihydroxylated (M4, M5, M6) [cytosol] -> Etravarine Dihydroxylated (M4, M5, M6) [periplasm]

451. Etravarine Dihydroxylated (M4, M5, M6) diffusion extracellular to periplasm
   Etravarine Dihydroxylated (M4, M5, M6) [extracellular space] <-> Etravarine Dihydroxylated (M4, M5, M6) [periplasm]

452. Dihydroxyvoriconazole Glucuronide diffusion extracellular to periplasm
   Dihydroxyvoriconazole Glucuronide [extracellular space] <-> Dihydroxyvoriconazole Glucuronide [periplasm]

453. Glucuronate transport in via proton symport Dihydroxyvoriconazole Glucuronide, periplasmatic
   Dihydroxyvoriconazole Glucuronide [periplasm] + H+ [periplasm] -> Dihydroxyvoriconazole Glucuronide [cytosol] + H+ [cytosol]

454. beta-glucuronidase reaction product export Dihydroxyvoriconazole, periplasmatic
   Dihydroxyvoriconazole [cytosol] -> Dihydroxyvoriconazole [periplasm]

Subsystem: Transport, periplasmatic